One subsystem of iMM1415 (opencobra/m_model_collection), a genome-scale metabolic model of Mus musculus: 108 reactions and 36 genes.
The model file names no subsystems; reactions are grouped by the subsystem or pathway that their identifiers have in BiGG, VMH, KEGG or MetaCyc, so a group may be only a fragment of its pathway.

- Farnesyl diphosphate + Isopentenyl diphosphate -> Diphosphate + ttc__ggdp in the cytosol. Trans,trans,cis-geranylgeranyl diphosphate synthase (EC 2.5.1.-), no gene assigned.
- ttc__ggdp + 17.6 Isopentenyl diphosphate -> 17.6 Diphosphate + 0.1 Dehydrodolichol diphosphate, human liver homolog in the cytosol. Geranylgeranyltransferase (liver), no gene assigned.
- H2O + 0.1 Dehydrodolichol diphosphate, human liver homolog -> Phosphate + H+ + 0.1 Dehydrodolichol phosphate, human liver homolog in the cytosol. Dehydrodolichol diphosphate phosphatase (liver), no gene assigned.
- H2O + 0.1 Dehydrodolichol phosphate, human liver homolog -> Phosphate + 0.1 Dehydrodolichol, human liver homolog in the cytosol. Dehydrodolichol phosphate phosphatase (liver), no gene assigned.
- NADPH + H+ + 0.1 Dehydrodolichol, human liver homolog -> NADP+ + 0.1 Dolichol, human liver homolog in the cytosol. Dehydrodolichol reductase (liver), no gene assigned.
- 0.1 Dolichol, human liver homolog [endoplasmic reticulum] <-> 0.1 Dolichol, human liver homolog [cytosol]. Dolichol diffusion, human (liver), no gene assigned.
- CTP C9H12N3O14P3 + 0.1 Dolichol, human liver homolog -> 0.1 Dolichol phosphate, human liver homolog + H+ + CDP C9H12N3O11P2 in the cytosol. Dolichol kinase, human (liver), no gene assigned.
- GDP-D-mannose + 0.1 Dolichol phosphate, human liver homolog -> 0.1 Dolichyl phosphate D-mannose, human liver homolog + GDP C10H12N5O11P2 in the cytosol. Dolichyl-phosphate D-mannosyltransferase (liver), encoded by (Dpm3 and Dpm2 and Dpm1) or (Dpm2 and Dpm3 and Dpm1) or (Dpm3 and Dpm2 and Dpm1) or (Dpm3 and Dpm2 and Dpm1).
- 0.1 Dolichyl phosphate D-mannose, human liver homolog [cytosol] -> 0.1 Dolichyl phosphate D-mannose, human liver homolog [endoplasmic reticulum]. Dolichol-phosphate mannose flippase (liver), no gene assigned.
- 0.1 Dolichyl phosphate D-mannose, human liver homolog + 0.1 (alpha-D-Mannosyl)4-beta-D-mannosyl-diacetylchitobiosyldiphosphodolichol, human liver homolog -> 0.1 (alpha-D-Mannosyl)5-beta-D-mannosyl-diacetylchitobiosyldiphosphodolichol, human liver homolog + H+ + 0.1 Dolichol phosphate, human liver homolog in the endoplasmic reticulum. Dolichyl-phosphate-mannose-glycolipid alpha-mannosyltransferase (liver), encoded by Alg3 or Alg3 or Alg3 or Alg3.
- H2O + 0.1 Dolichol phosphate, human liver homolog -> Phosphate + 0.1 Dolichol, human liver homolog in the endoplasmic reticulum. Dolichol-phosphate phosphohydrolase, human (liver), no gene assigned.
- 0.1 Dolichol phosphate, human liver homolog [endoplasmic reticulum] -> 0.1 Dolichol phosphate, human liver homolog [cytosol]. Dolichol phosphate flippase (liver), no gene assigned.
- 0.1 Dolichol phosphate, human liver homolog + UDP-N-acetyl-D-glucosamine -> 0.1 N-Acetyl-D-glucosaminyldiphosphodolichol, human liver homolog + UMP C9H11N2O9P in the cytosol. UDP-GlcNAc:dolichol-phosphate GlcNAc phosphotransferase (liver), encoded by Dpagt1 or Dpagt1.
- 0.1 N-Acetyl-D-glucosaminyldiphosphodolichol, human liver homolog + UDP-N-acetyl-D-glucosamine -> UDP C9H11N2O12P2 + H+ + 0.1 N,N'-Diacetylchitobiosyldiphosphodolichol, human liver homolog in the cytosol. UDP-GlcNAc:N-acetyl-D-glucosaminyl diphosphodolichol N-acetyl-D-glucosaminyltransferase (liver), no gene assigned.
- GDP-D-mannose + 0.1 N,N'-Diacetylchitobiosyldiphosphodolichol, human liver homolog -> H+ + 0.1 Beta-D-Mannosyldiacetylchitobiosyldiphosphodolichol, human liver homolog + GDP C10H12N5O11P2 in the cytosol. GDPmannose:chitobiosyldiphosphodolichol beta-D-mannosyltransferase (liver), encoded by Alg1.
- GDP-D-mannose + 0.1 Beta-D-Mannosyldiacetylchitobiosyldiphosphodolichol, human liver homolog -> H+ + 0.1 Alpha-D-mannosyl-beta-D-mannosyl-diacylchitobiosyldiphosphodolichol, human liver homolog + GDP C10H12N5O11P2 in the cytosol. Glycolipid 1,3-alpha-D-mannosyltransferase (liver), encoded by Alg2 or Alg2.
- GDP-D-mannose + 0.1 Alpha-D-mannosyl-beta-D-mannosyl-diacylchitobiosyldiphosphodolichol, human liver homolog -> 0.1 (alpha-D-mannosyl)2-beta-D-mannosyl-diacetylchitobiosyldiphosphodolichol, human liver homolog + H+ + GDP C10H12N5O11P2 in the cytosol. Glycolipid 1,6-alpha-D-mannosyltransferase (liver), no gene assigned.
- GDP-D-mannose + 0.1 (alpha-D-mannosyl)2-beta-D-mannosyl-diacetylchitobiosyldiphosphodolichol, human liver homolog -> H+ + GDP C10H12N5O11P2 + 0.1 (alpha-D-mannosyl)3-beta-D-mannosyl-diacetylchitodiphosphodolichol, human liver homolog in the cytosol. Glycolipid 1,2-alpha-D-mannosyltransferase (liver), no gene assigned.
- GDP-D-mannose + 0.1 (alpha-D-mannosyl)3-beta-D-mannosyl-diacetylchitodiphosphodolichol, human liver homolog -> H+ + 0.1 (alpha-D-Mannosyl)4-beta-D-mannosyl-diacetylchitobiosyldiphosphodolichol, human liver homolog + GDP C10H12N5O11P2 in the cytosol. Glycolipid 1,2-alpha-D-mannosyltransferase (liver), no gene assigned.
- (alpha-D-Mannosyl)4-beta-D-mannosyl-diacetylchitobiosyldiphosphodolichol, human liver homolog [cytosol] -> (alpha-D-Mannosyl)4-beta-D-mannosyl-diacetylchitobiosyldiphosphodolichol, human liver homolog [endoplasmic reticulum]. M4mpdol flippase, no gene assigned.
- 0.1 Dolichol phosphate, human liver homolog + UDPglucose -> UDP C9H11N2O12P2 + 0.1 Dolichyl beta-D-glucosyl phosphate, human liver homolog in the cytosol. UDPglucose:dolichyl-phosphate beta-D-glucosyltransferase (liver), encoded by Alg5.
- 0.1 Dolichyl beta-D-glucosyl phosphate, human liver homolog [cytosol] -> 0.1 Dolichyl beta-D-glucosyl phosphate, human liver homolog [endoplasmic reticulum]. Dolichyl beta-D-glucosyl phosphate flippase (liver), no gene assigned.
- H2O + 0.1 Dolichyl beta-D-glucosyl phosphate, human liver homolog -> H+ + 0.1 Dolichol phosphate, human liver homolog + D-Glucose in the endoplasmic reticulum. Dolichyl-beta-D-glucosyl-phosphate dolichylphosphohydrolase (liver), no gene assigned.
- 0.1 Dolichyl beta-D-glucosyl phosphate, human liver homolog + 0.1 (alpha-D-Mannosyl)8-beta-D-mannosyl-diacetylchitobiosyldiphosphodolichol, human liver homolog -> 0.1 Alpha-D-Glucosyl-(alpha-D-mannosyl)8-beta-D-mannosyl-diacetylchitobiosyldiphosphodolichol, human liver homolog + H+ + 0.1 Dolichol phosphate, human liver homolog in the endoplasmic reticulum. Dolichyl-phosphate-glucose-glycolipid alpha-glucosyltransferase (liver), encoded by Alg6.
- 0.1 Alpha-D-Glucosyl-(alpha-D-mannosyl)8-beta-D-mannosyl-diacetylchitobiosyldiphosphodolichol, human liver homolog + 0.1 Dolichyl beta-D-glucosyl phosphate, human liver homolog -> 0.1 (alpha-D-Glucosyl)2-(alpha-D-mannosyl)8-beta-D-mannosyl-diacetylchitobiosyldiphosphodolichol, human liver homolog + H+ + 0.1 Dolichol phosphate, human liver homolog in the endoplasmic reticulum. Dolichyl-phosphate-glucose-glycolipid alpha-glucosyltransferase (liver), encoded by Alg8 or Alg8 or Alg8.
- 0.1 (alpha-D-Glucosyl)2-(alpha-D-mannosyl)8-beta-D-mannosyl-diacetylchitobiosyldiphosphodolichol, human liver homolog + 0.1 Dolichyl beta-D-glucosyl phosphate, human liver homolog -> H+ + 0.1 Dolichol phosphate, human liver homolog + 0.1 (alpha-D-Glucosyl)3-(alpha-D-mannosyl)8-beta-D-mannosyl-diacetylchitobiosyldiphosphodolichol, human liver homolog in the endoplasmic reticulum. Dolichyl-phosphate-glucose-glycolipid alpha-glucosyltransferase (liver), encoded by Alg10.
- 0.1 (alpha-D-Glucosyl)3-(alpha-D-mannosyl)8-beta-D-mannosyl-diacetylchitobiosyldiphosphodolichol, human liver homolog + Asn__X__Ser/Thr -> H+ + 0.1 Dolichol diphosphate, human liver homolog + (alpha-D-Glucosyl)3-(alpha-D-mannosyl)8-beta-D-mannosyl-diacetylchitobiosyl-L-asparagine (protein) in the endoplasmic reticulum. Dolichyl-diphosphooligosaccharide:protein-L-asparagine oligopolysaccharidotransferase (liver), encoded by Rpn2 and Ddost and Rpn1 and Dad1.
- H2O + 0.1 Dolichol diphosphate, human liver homolog -> Phosphate + H+ + 0.1 Dolichol phosphate, human liver homolog in the endoplasmic reticulum. Dolichyl-diphosphate phosphohydrolase, human (liver), encoded by Dolpp1.
- (alpha-D-Glucosyl)3-(alpha-D-mannosyl)8-beta-D-mannosyl-diacetylchitobiosyl-L-asparagine (protein) [endoplasmic reticulum] -> (alpha-D-Glucosyl)3-(alpha-D-mannosyl)8-beta-D-mannosyl-diacetylchitobiosyl-L-asparagine (protein) [Golgi]. G3m8masn transport from endoplasmic reticulum to Golgi apparatus, no gene assigned.
- (alpha-D-Glucosyl)3-(alpha-D-mannosyl)8-beta-D-mannosyl-diacetylchitobiosyl-L-asparagine (protein) + H2O -> Glucose-1,2-(2)[glucose-1,3]-mannose oligosaccharide + (alpha-D-mannosyl)7-beta-D-mannosyl-diacetylchitobiosyl-L-asparagine, isoform A (protein) in the Golgi. Endomannosidase (glc3man-producing), Golgi apparatus, no gene assigned.
- (alpha-D-mannosyl)7-beta-D-mannosyl-diacetylchitobiosyl-L-asparagine, isoform A (protein) + H2O -> (alpha-D-mannosyl)6-beta-D-mannosyl-diacetylchitobiosyl-L-asparagine (protein) + D-Mannose in the Golgi. Mannosyl-oligosaccharide 1,2-alpha-mannosidase, Golgi apparatus, encoded by Man1c1.
- (alpha-D-mannosyl)6-beta-D-mannosyl-diacetylchitobiosyl-L-asparagine (protein) + H2O -> D-Mannose + (alpha-D-mannosyl)5-beta-D-mannosyl-diacetylchitobiosyl-L-asparagine (protein) in the Golgi. Mannosyl-oligosaccharide 1,2-alpha-mannosidase, Golgi apparatus, encoded by Man1c1.
- (alpha-D-mannosyl)5-beta-D-mannosyl-diacetylchitobiosyl-L-asparagine (protein) + H2O -> D-Mannose + (alpha-D-mannosyl)4-beta-D-mannosyl-diacetylchitobiosyl-L-asparagine (protein) in the Golgi. Mannosyl-oligosaccharide 1,2-alpha-mannosidase, Golgi apparatus, encoded by Man1a or Man1c1 or Man1a2.
- UDP-N-acetyl-D-glucosamine + (alpha-D-mannosyl)4-beta-D-mannosyl-diacetylchitobiosyl-L-asparagine (protein) -> (N-acetyl-D-glucosaminyl-(alpha-D-mannosyl)4-beta-D-mannosyl-diacetylchitobiosyl)-L-asparagine (protein) + UDP C9H11N2O12P2 + H+ in the Golgi. Alpha-1,3-mannosyl-glycoprotein 2-beta-N-acetylglucosaminyltransferase, encoded by Mgat1.
- (N-acetyl-D-glucosaminyl-(alpha-D-mannosyl)4-beta-D-mannosyl-diacetylchitobiosyl)-L-asparagine (protein) + 2 H2O -> 2 D-Mannose + (N-acetyl-D-glucosaminyl-(alpha-D-mannosyl)2-beta-D-mannosyl-diacetylchitobiosyl)-L-asparagine (protein) in the Golgi. Mannosyl-oligosaccharide 1,3-1,6-alpha-mannosidase, encoded by Man2a1 or 4122.
- (N-acetyl-D-glucosaminyl-(alpha-D-mannosyl)2-beta-D-mannosyl-diacetylchitobiosyl)-L-asparagine (protein) + UDP-N-acetyl-D-glucosamine -> ((N-acetyl-D-glucosaminyl)2-(alpha-D-mannosyl)2-beta-D-mannosyl-diacetylchitobiosyl)-L-asparagine (protein) + UDP C9H11N2O12P2 + H+ in the Golgi. Alpha-1,6-mannosyl-glycoprotein 2-beta-N-acetylglucosaminyltransferase, encoded by Mgat2.
- ((N-acetyl-D-glucosaminyl)2-(alpha-D-mannosyl)2-beta-D-mannosyl-diacetylchitobiosyl)-L-asparagine (protein) + GDP-L-fucose -> GDP C10H12N5O11P2 + N4-{N-Acetyl-beta-D-glucosaminyl-(1,2)-alpha-D-mannosyl-(1,3)-[N-acetyl-beta-D-glucosaminyl-(1,2)-alpha-D-mannosyl-(1,6)]-beta-D-mannosyl-(1,4)-N-acetyl-beta-D-glucosaminyl-(1,4)-[alpha-L-fucosyl-(1,6)]-N-acetyl-beta-D-glucosaminyl}asparagine + H+ in the Golgi. Glycoprotein 6-alpha-L-fucosyltransferase, encoded by Fut8 or Fut8 or Fut8 or Fut8 or Fut8.
- N4-{N-Acetyl-beta-D-glucosaminyl-(1,2)-alpha-D-mannosyl-(1,3)-[N-acetyl-beta-D-glucosaminyl-(1,2)-alpha-D-mannosyl-(1,6)]-beta-D-mannosyl-(1,4)-N-acetyl-beta-D-glucosaminyl-(1,4)-[alpha-L-fucosyl-(1,6)]-N-acetyl-beta-D-glucosaminyl}asparagine + 2 UDPgalactose -> 2 UDP C9H11N2O12P2 + {[galactosyl-(1,4)-N-Acetyl-glucosaminyl-(1,2)-mannosyl-(1,3)-],[N-acetyl-glucosaminyl-(1,2)-mannosyl-(1,6)-]mannosyl-(1,4)-N-acetyl-glucosaminyl-(1,4)-[fucosyl-(1,6)]-N-acetyl-glucosaminyl}asparagine + 2 H+ in the Golgi. Beta-N-acetylglucosaminylglycopeptide beta-1,4-galactosyltransferase, encoded by B4galt5 or B4galt1 or B4galt2 or B4galt3 or B4galt2.
- 2 CMP-N-acetylneuraminate + {[galactosyl-(1,4)-N-Acetyl-glucosaminyl-(1,2)-mannosyl-(1,3)-],[N-acetyl-glucosaminyl-(1,2)-mannosyl-(1,6)-]mannosyl-(1,4)-N-acetyl-glucosaminyl-(1,4)-[fucosyl-(1,6)]-N-acetyl-glucosaminyl}asparagine -> 2 CMP C9H12N3O8P + PA6 + 2 H+ in the Golgi. Beta-galactoside alpha-2,6-sialyltransferase, encoded by St6gal1 or St6gal1 or St6gal1.
- ((N-acetyl-D-glucosaminyl)2-(alpha-D-mannosyl)2-beta-D-mannosyl-diacetylchitobiosyl)-L-asparagine (protein) + UDP-N-acetyl-D-glucosamine -> ((N-acetyl-D-glucosaminyl)3-(alpha-D-mannosyl)2-beta-D-mannosyl-diacetylchitobiosyl)-L-asparagine (protein) + UDP C9H11N2O12P2 + H+ in the Golgi. Alpha-1,3-mannosyl-glycoprotein 4-beta-N-acetylglucosaminyltransferase, encoded by Mgat4a or Mgat4b or Mgat4b.
- ((N-acetyl-D-glucosaminyl)3-(alpha-D-mannosyl)2-beta-D-mannosyl-diacetylchitobiosyl)-L-asparagine (protein) + UDP-N-acetyl-D-glucosamine -> ((N-acetyl-D-glucosaminyl)4-(alpha-D-mannosyl)2-beta-D-mannosyl-diacetylchitobiosyl)-L-asparagine (protein) + UDP C9H11N2O12P2 + H+ in the Golgi. Alpha-1,6-mannosyl-glycoprotein 6-beta-N-acetylglucosaminyltransferase, encoded by Mgat5.
- ((N-acetyl-D-glucosaminyl)4-(alpha-D-mannosyl)2-beta-D-mannosyl-diacetylchitobiosyl)-L-asparagine (protein) + UDP-N-acetyl-D-glucosamine -> UDP C9H11N2O12P2 + ((N-acetyl-D-glucosaminyl)5-(alpha-D-mannosyl)2-beta-D-mannosyl-diacetylchitobiosyl)-L-asparagine (protein) + H+ in the Golgi. Alpha-1,6-mannosyl-glycoprotein 4-beta-N-acetylglucosaminyltransferase, no gene assigned.
- ((N-acetyl-D-glucosaminyl)2-(alpha-D-mannosyl)2-beta-D-mannosyl-diacetylchitobiosyl)-L-asparagine (protein) + UDP-N-acetyl-D-glucosamine -> N-Acetyl-beta-D-glucosaminyl-1,2-alpha-D-mannosyl-1,3-(N-acetyl-beta-D-glucosaminyl-1,2-alpha-D-mannosyl-1,6)-(N-acetyl-beta-D-glucosaminyl-1,4)-beta-D-mannosyl-1,4-N-acetyl-beta-D-glucosaminyl-R + UDP C9H11N2O12P2 + H+ in the Golgi. Beta-1,4-mannosyl-glycoprotein 4-beta-N-acetylglucosaminyltransferase, encoded by Mgat3.
- (alpha-D-mannosyl)7-beta-D-mannosyl-diacetylchitobiosyl-L-asparagine, isoform A (protein) + H2O -> D-Mannose + (alpha-D-mannosyl)6-beta-D-mannosyl-diacetylchitobiosyl-L-asparagine (protein) in the Golgi. Mannosyl-oligosaccharide 1,2-alpha-mannosidase, Golgi apparatus, encoded by Man1a or Man1c1 or Man1a2.
- H2O + (alpha-D-mannosyl)6-beta-D-mannosyl-diacetylchitobiosyl-L-asparagine (protein) -> D-Mannose + (alpha-D-mannosyl)5-beta-D-mannosyl-diacetylchitobiosyl-L-asparagine (protein) in the Golgi. Mannosyl-oligosaccharide 1,2-alpha-mannosidase, Golgi apparatus, encoded by Man1a or Man1c1 or Man1a2.
- H2O + (alpha-D-Glucosyl)3-(alpha-D-mannosyl)8-beta-D-mannosyl-diacetylchitobiosyl-L-asparagine (protein) -> D-Glucose + (alpha-D-Glucosyl)2-(alpha-D-mannosyl)8-beta-D-mannosyl-diacetylchitobiosyl-L-asparagine (protein) in the endoplasmic reticulum. Mannosyl-oligosaccharide glucosidase, endoplasmic reticulum, encoded by Mogs.
- (alpha-D-Glucosyl)2-(alpha-D-mannosyl)8-beta-D-mannosyl-diacetylchitobiosyl-L-asparagine (protein) [endoplasmic reticulum] -> (alpha-D-Glucosyl)2-(alpha-D-mannosyl)8-beta-D-mannosyl-diacetylchitobiosyl-L-asparagine (protein) [Golgi]. G2m8masn transport from endoplasmic reticulum to Golgi apparatus, no gene assigned.
- (alpha-D-Glucosyl)2-(alpha-D-mannosyl)8-beta-D-mannosyl-diacetylchitobiosyl-L-asparagine (protein) + H2O -> (2)[glucose-1,3]-mannose oligosaccharide + (alpha-D-mannosyl)7-beta-D-mannosyl-diacetylchitobiosyl-L-asparagine, isoform A (protein) in the Golgi. Endomannosidase (glc2man-producing), Golgi apparatus, no gene assigned.
- H2O + (alpha-D-Glucosyl)2-(alpha-D-mannosyl)8-beta-D-mannosyl-diacetylchitobiosyl-L-asparagine (protein) -> D-Glucose + (alpha-D-Glucosyl)-(alpha-D-mannosyl)8-beta-D-mannosyl-diacetylchitobiosyl-L-asparagine (protein) in the endoplasmic reticulum. Mannosyl-oligosaccharide glucosidase, endoplasmic reticulum, no gene assigned.
- (alpha-D-Glucosyl)-(alpha-D-mannosyl)8-beta-D-mannosyl-diacetylchitobiosyl-L-asparagine (protein) [endoplasmic reticulum] -> (alpha-D-Glucosyl)-(alpha-D-mannosyl)8-beta-D-mannosyl-diacetylchitobiosyl-L-asparagine (protein) [Golgi]. G1m8masn transport from endoplasmic reticulum to Golgi apparatus, no gene assigned.
- (alpha-D-Glucosyl)-(alpha-D-mannosyl)8-beta-D-mannosyl-diacetylchitobiosyl-L-asparagine (protein) + H2O -> Glucose-1,3-mannose oligosaccharide + (alpha-D-mannosyl)7-beta-D-mannosyl-diacetylchitobiosyl-L-asparagine, isoform A (protein) in the Golgi. Endomannosidase (glc1man-producing), Golgi apparatus, no gene assigned.
- H2O + (alpha-D-Glucosyl)-(alpha-D-mannosyl)8-beta-D-mannosyl-diacetylchitobiosyl-L-asparagine (protein) -> Glucosyl-(alpha-D-mannosyl)7-beta-D-mannosyl-diacetylchitobiosyl-L-asparagine, isoform B (protein) + D-Mannose in the endoplasmic reticulum. Mannosidase I, endoplasmic reticulum (g1m7masnB-producing), encoded by Man1b1.
- Glucosyl-(alpha-D-mannosyl)7-beta-D-mannosyl-diacetylchitobiosyl-L-asparagine, isoform B (protein) [endoplasmic reticulum] -> Glucosyl-(alpha-D-mannosyl)7-beta-D-mannosyl-diacetylchitobiosyl-L-asparagine, isoform B (protein) [Golgi]. G1m7masnC endoplasmic reticulum to Golgi transport, no gene assigned.
- H2O + Glucosyl-(alpha-D-mannosyl)7-beta-D-mannosyl-diacetylchitobiosyl-L-asparagine, isoform B (protein) -> (alpha-D-mannosyl)6-beta-D-mannosyl-diacetylchitobiosyl-L-asparagine (protein) + Glucose-1,3-mannose oligosaccharide in the Golgi. Endomannosidase (m6masnB2-producing), Golgi apparatus, no gene assigned.
- (alpha-D-mannosyl)6-beta-D-mannosyl-diacetylchitobiosyl-L-asparagine (protein) + H2O -> D-Mannose + (alpha-D-mannosyl)5-beta-D-mannosyl-diacetylchitobiosyl-L-asparagine (protein) in the Golgi. Mannosyl-oligosaccharide 1,2-alpha-mannosidase, Golgi apparatus, encoded by Man1a2 or Man1c1 or Man1a.
- (alpha-D-mannosyl)5-beta-D-mannosyl-diacetylchitobiosyl-L-asparagine (protein) + H2O -> D-Mannose + (alpha-D-mannosyl)4-beta-D-mannosyl-diacetylchitobiosyl-L-asparagine (protein) in the Golgi. Mannosyl-oligosaccharide 1,2-alpha-mannosidase, Golgi apparatus, encoded by Man1a or Man1c1 or Man1a2.
- (alpha-D-mannosyl)6-beta-D-mannosyl-diacetylchitobiosyl-L-asparagine (protein) + H2O -> D-Mannose + (alpha-D-mannosyl)5-beta-D-mannosyl-diacetylchitobiosyl-L-asparagine (protein) in the Golgi. Mannosyl-oligosaccharide 1,2-alpha-mannosidase, Golgi apparatus, encoded by Man1a or Man1c1 or Man1a2.
- H2O + (alpha-D-mannosyl)5-beta-D-mannosyl-diacetylchitobiosyl-L-asparagine (protein) -> D-Mannose + (alpha-D-mannosyl)4-beta-D-mannosyl-diacetylchitobiosyl-L-asparagine (protein) in the Golgi. Mannosyl-oligosaccharide 1,2-alpha-mannosidase, Golgi apparatus, encoded by Man1a or Man1c1 or Man1a2.
- H2O + Glucosyl-(alpha-D-mannosyl)7-beta-D-mannosyl-diacetylchitobiosyl-L-asparagine, isoform B (protein) -> D-Mannose + Glucosyl-(alpha-D-mannosyl)6-beta-D-mannosyl-diacetylchitobiosyl-L-asparagine (protein) in the endoplasmic reticulum. Mannosidase II, endoplasmic reticulum (g1m6masnB1-producing), no gene assigned.
- Glucosyl-(alpha-D-mannosyl)6-beta-D-mannosyl-diacetylchitobiosyl-L-asparagine (protein) [endoplasmic reticulum] -> Glucosyl-(alpha-D-mannosyl)6-beta-D-mannosyl-diacetylchitobiosyl-L-asparagine (protein) [Golgi]. G1m6masnB1 endoplasmic reticulum to Golgi transport, no gene assigned.
- Glucosyl-(alpha-D-mannosyl)6-beta-D-mannosyl-diacetylchitobiosyl-L-asparagine (protein) + H2O -> (alpha-D-mannosyl)5-beta-D-mannosyl-diacetylchitobiosyl-L-asparagine (protein) + Glucose-1,3-mannose oligosaccharide in the Golgi. Endomannosidase (m5masnB1-producing), Golgi apparatus, no gene assigned.
- H2O + (alpha-D-Glucosyl)-(alpha-D-mannosyl)8-beta-D-mannosyl-diacetylchitobiosyl-L-asparagine (protein) -> Glucosyl-(alpha-D-mannosyl)7-beta-D-mannosyl-diacetylchitobiosyl-L-asparagine, isoform C (protein) + D-Mannose in the endoplasmic reticulum. Mannosidase II, endoplasmic reticulum (g1m7masnC-producing), no gene assigned.
- Glucosyl-(alpha-D-mannosyl)7-beta-D-mannosyl-diacetylchitobiosyl-L-asparagine, isoform C (protein) [endoplasmic reticulum] -> Glucosyl-(alpha-D-mannosyl)7-beta-D-mannosyl-diacetylchitobiosyl-L-asparagine, isoform C (protein) [Golgi]. G1m7masnC endoplasmic reticulum to Golgi transport, no gene assigned.
- H2O + Glucosyl-(alpha-D-mannosyl)7-beta-D-mannosyl-diacetylchitobiosyl-L-asparagine, isoform C (protein) -> Glucose-1,3-mannose oligosaccharide + (alpha-D-mannosyl)6-beta-D-mannosyl-diacetylchitobiosyl-L-asparagine (protein) in the Golgi. Endomannosidase (m6masnC-producing), Golgi apparatus, no gene assigned.
- H2O + Glucosyl-(alpha-D-mannosyl)7-beta-D-mannosyl-diacetylchitobiosyl-L-asparagine, isoform C (protein) -> D-Mannose + Glucosyl-(alpha-D-mannosyl)6-beta-D-mannosyl-diacetylchitobiosyl-L-asparagine (protein) in the endoplasmic reticulum. Mannosidase I, endoplasmic reticulum (g1m6masnB1-producing), encoded by Man1b1.
- H2O + (alpha-D-Glucosyl)-(alpha-D-mannosyl)8-beta-D-mannosyl-diacetylchitobiosyl-L-asparagine (protein) -> D-Glucose + (alpha-D-mannosyl)8-beta-D-mannosyl-diacetylchitobiosyl-L-asparagine (protein) in the endoplasmic reticulum. Mannosyl-oligosaccharide glucosidase, endoplasmic reticulum, no gene assigned.
- (alpha-D-mannosyl)8-beta-D-mannosyl-diacetylchitobiosyl-L-asparagine (protein) [endoplasmic reticulum] -> (alpha-D-mannosyl)8-beta-D-mannosyl-diacetylchitobiosyl-L-asparagine (protein) [Golgi]. M8masn transport from ER to Golgi apparatus, no gene assigned.
- (alpha-D-mannosyl)8-beta-D-mannosyl-diacetylchitobiosyl-L-asparagine (protein) + H2O -> D-Mannose + (alpha-D-mannosyl)7-beta-D-mannosyl-diacetylchitobiosyl-L-asparagine, isoform A (protein) in the Golgi. Mannosyl-oligosaccharide 1,2-alpha-mannosidase, Golgi apparatus, encoded by Man1a or Man1c1 or Man1a2.
- (alpha-D-mannosyl)8-beta-D-mannosyl-diacetylchitobiosyl-L-asparagine (protein) + H2O -> D-Mannose + (alpha-D-mannosyl)7-beta-D-mannosyl-diacetylchitobiosyl-L-asparagine, isoform C (protein) in the Golgi. Mannosyl-oligosaccharide 1,2-alpha-mannosidase, Golgi apparatus, encoded by Man1c1 or Man1a2 or Man1a.
- H2O + (alpha-D-mannosyl)7-beta-D-mannosyl-diacetylchitobiosyl-L-asparagine, isoform C (protein) -> D-Mannose + (alpha-D-mannosyl)6-beta-D-mannosyl-diacetylchitobiosyl-L-asparagine (protein) in the Golgi. Mannosyl-oligosaccharide 1,2-alpha-mannosidase, Golgi apparatus, encoded by Man1c1 or Man1a2 or Man1a.
- H2O + (alpha-D-mannosyl)8-beta-D-mannosyl-diacetylchitobiosyl-L-asparagine (protein) -> (alpha-D-mannosyl)7-beta-D-mannosyl-diacetylchitobiosyl-L-asparagine, isoform B (protein) + D-Mannose in the endoplasmic reticulum. Mannosyl-oligosaccharide 1,2-alpha-mannosidase, endoplasmic reticulum, encoded by Man1b1.
- (alpha-D-mannosyl)7-beta-D-mannosyl-diacetylchitobiosyl-L-asparagine, isoform B (protein) [endoplasmic reticulum] -> (alpha-D-mannosyl)7-beta-D-mannosyl-diacetylchitobiosyl-L-asparagine, isoform B (protein) [Golgi]. M7masnB transport from endoplasmic reticulum to Golgi apparatus, no gene assigned.
- (alpha-D-mannosyl)7-beta-D-mannosyl-diacetylchitobiosyl-L-asparagine, isoform B (protein) + H2O -> D-Mannose + (alpha-D-mannosyl)6-beta-D-mannosyl-diacetylchitobiosyl-L-asparagine (protein) in the Golgi. Mannosyl-oligosaccharide 1,2-alpha-mannosidase, Golgi apparatus, encoded by Man1c1 or Man1a2 or Man1a.
- H2O + (alpha-D-mannosyl)6-beta-D-mannosyl-diacetylchitobiosyl-L-asparagine (protein) -> D-Mannose + (alpha-D-mannosyl)5-beta-D-mannosyl-diacetylchitobiosyl-L-asparagine (protein) in the Golgi. Mannosyl-oligosaccharide 1,2-alpha-mannosidase, Golgi apparatus, encoded by Man1c1 or Man1a2 or Man1a.
- (alpha-D-mannosyl)7-beta-D-mannosyl-diacetylchitobiosyl-L-asparagine, isoform B (protein) + H2O -> D-Mannose + (alpha-D-mannosyl)6-beta-D-mannosyl-diacetylchitobiosyl-L-asparagine (protein) in the Golgi. Mannosyl-oligosaccharide 1,2-alpha-mannosidase, Golgi apparatus, encoded by Man1a or Man1c1 or Man1a2.
- 0.1 (alpha-D-Mannosyl)5-beta-D-mannosyl-diacetylchitobiosyldiphosphodolichol, human liver homolog + 0.1 Dolichyl phosphate D-mannose, human liver homolog -> H+ + 0.1 Dolichol phosphate, human liver homolog + 0.1 (alpha-D-Mannosyl)6-beta-D-mannosyl-diacetylchitobiosyldiphosphodolichol, human liver homolog in the endoplasmic reticulum. Dolichyl-phosphate-mannose-glycolipid alpha-mannosyltransferase (liver), no gene assigned.
- 0.1 Dolichyl phosphate D-mannose, human liver homolog + 0.1 (alpha-D-Mannosyl)6-beta-D-mannosyl-diacetylchitobiosyldiphosphodolichol, human liver homolog -> H+ + 0.1 Dolichol phosphate, human liver homolog + 0.1 (alpha-D-Mannosyl)7-beta-D-mannosyl-diacetylchitobiosyldiphosphodolichol, human liver homolog in the endoplasmic reticulum. Dolichyl-phosphate-mannose-glycolipid alpha-mannosyltransferase (liver), encoded by 79087.
- 0.1 Dolichyl phosphate D-mannose, human liver homolog + 0.1 (alpha-D-Mannosyl)7-beta-D-mannosyl-diacetylchitobiosyldiphosphodolichol, human liver homolog -> H+ + 0.1 Dolichol phosphate, human liver homolog + 0.1 (alpha-D-Mannosyl)8-beta-D-mannosyl-diacetylchitobiosyldiphosphodolichol, human liver homolog in the endoplasmic reticulum. Dolichyl-phosphate-mannose-glycolipid alpha-mannosyltransferase (liver), no gene assigned.
- ttc__ggdp + 16.5 Isopentenyl diphosphate -> 16.5 Diphosphate + 0.1 Dehydrodolichol diphosphate, human uterine homolog in the cytosol. Geranylgeranyltransferase (uterus), no gene assigned.
- H2O + 0.1 Dehydrodolichol diphosphate, human uterine homolog -> Phosphate + H+ + 0.1 Dehydrodolichol phosphate, human uterine homolog in the cytosol. Dehydrodolichol diphosphate phosphatase (uterus), no gene assigned.
- H2O + 0.1 Dehydrodolichol phosphate, human uterine homolog -> Phosphate + 0.1 Dehydrodolichol, human uterine homolog in the cytosol. Dehydrodolichol phosphate phosphatase (uterus), no gene assigned.
- NADPH + H+ + 0.1 Dehydrodolichol, human uterine homolog -> NADP+ + 0.1 Dolichol, human uterine homolog in the cytosol. Dehydrodolichol reductase (uterus), no gene assigned.
- 0.1 Dolichol, human uterine homolog [endoplasmic reticulum] <-> 0.1 Dolichol, human uterine homolog [cytosol]. Dolichol diffusion, human (uterus), no gene assigned.
- CTP C9H12N3O14P3 + 0.1 Dolichol, human uterine homolog -> H+ + CDP C9H12N3O11P2 + 0.1 Dolichol phosphate, human uterine homolog in the cytosol. Dolichol kinase, human (uterus), no gene assigned.
- GDP-D-mannose + 0.1 Dolichol phosphate, human uterine homolog -> 0.1 Dolichyl phosphate D-mannose, human uterine homolog + GDP C10H12N5O11P2 in the cytosol. Dolichyl-phosphate D-mannosyltransferase (uterus), encoded by (Dpm3 and Dpm2 and Dpm1) or (Dpm2 and Dpm3 and Dpm1) or (Dpm3 and Dpm2 and Dpm1) or (Dpm3 and Dpm2 and Dpm1).
- 0.1 Dolichyl phosphate D-mannose, human uterine homolog [cytosol] -> 0.1 Dolichyl phosphate D-mannose, human uterine homolog [endoplasmic reticulum]. Dolichol-phosphate mannose flippase (uterus), no gene assigned.
- 0.1 (alpha-D-Mannosyl)4-beta-D-mannosyl-diacetylchitobiosyldiphosphodolichol, human uterine homolog + 0.1 Dolichyl phosphate D-mannose, human uterine homolog -> 0.1 (alpha-D-Mannosyl)5-beta-D-mannosyl-diacetylchitobiosyldiphosphodolichol, human uterine homolog + H+ + 0.1 Dolichol phosphate, human uterine homolog in the endoplasmic reticulum. Dolichyl-phosphate-mannose-glycolipid alpha-mannosyltransferase (uterus), encoded by Alg3 or Alg3 or Alg3 or Alg3.
- H2O + 0.1 Dolichol phosphate, human uterine homolog -> Phosphate + 0.1 Dolichol, human uterine homolog in the endoplasmic reticulum. Dolichol-phosphate phosphohydrolase, human (uterus), no gene assigned.
- 0.1 Dolichol phosphate, human uterine homolog [endoplasmic reticulum] -> 0.1 Dolichol phosphate, human uterine homolog [cytosol]. Dolichol phosphate flippase (uterus), no gene assigned.
- UDP-N-acetyl-D-glucosamine + 0.1 Dolichol phosphate, human uterine homolog -> 0.1 N-Acetyl-D-glucosaminyldiphosphodolichol, human uterine homolog + UMP C9H11N2O9P in the cytosol. UDP-GlcNAc:dolichol-phosphate GlcNAc phosphotransferase (uterus), encoded by Dpagt1 or Dpagt1.
- 0.1 N-Acetyl-D-glucosaminyldiphosphodolichol, human uterine homolog + UDP-N-acetyl-D-glucosamine -> UDP C9H11N2O12P2 + 0.1 N,N'-Diacetylchitobiosyldiphosphodolichol, human uterine homolog + H+ in the cytosol. UDP-GlcNAc:N-acetyl-D-glucosaminyl diphosphodolichol N-acetyl-D-glucosaminyltransferase (uterus), no gene assigned.
- GDP-D-mannose + 0.1 N,N'-Diacetylchitobiosyldiphosphodolichol, human uterine homolog -> H+ + 0.1 Beta-D-Mannosyldiacetylchitobiosyldiphosphodolichol, human uterine homolog + GDP C10H12N5O11P2 in the cytosol. GDPmannose:chitobiosyldiphosphodolichol beta-D-mannosyltransferase (uterus), encoded by Alg1.
- GDP-D-mannose + 0.1 Beta-D-Mannosyldiacetylchitobiosyldiphosphodolichol, human uterine homolog -> H+ + 0.1 Alpha-D-mannosyl-beta-D-mannosyl-diacylchitobiosyldiphosphodolichol, human uterine homolog + GDP C10H12N5O11P2 in the cytosol. Glycolipid 1,3-alpha-D-mannosyltransferase (uterus), encoded by Alg2 or Alg2.
- GDP-D-mannose + 0.1 Alpha-D-mannosyl-beta-D-mannosyl-diacylchitobiosyldiphosphodolichol, human uterine homolog -> 0.1 (alpha-D-mannosyl)2-beta-D-mannosyl-diacetylchitobiosyldiphosphodolichol, human uterine homolog + H+ + GDP C10H12N5O11P2 in the cytosol. Glycolipid 1,6-alpha-D-mannosyltransferase (uterus), no gene assigned.
- 0.1 (alpha-D-mannosyl)2-beta-D-mannosyl-diacetylchitobiosyldiphosphodolichol, human uterine homolog + GDP-D-mannose -> H+ + GDP C10H12N5O11P2 + 0.1 (alpha-D-mannosyl)3-beta-D-mannosyl-diacetylchitodiphosphodolichol, human uterine homolog in the cytosol. Glycolipid 1,2-alpha-D-mannosyltransferase (uterus), no gene assigned.
- GDP-D-mannose + 0.1 (alpha-D-mannosyl)3-beta-D-mannosyl-diacetylchitodiphosphodolichol, human uterine homolog -> 0.1 (alpha-D-Mannosyl)4-beta-D-mannosyl-diacetylchitobiosyldiphosphodolichol, human uterine homolog + H+ + GDP C10H12N5O11P2 in the cytosol. Glycolipid 1,2-alpha-D-mannosyltransferase (uterus), no gene assigned.
- (alpha-D-Mannosyl)4-beta-D-mannosyl-diacetylchitobiosyldiphosphodolichol, human uterine homolog [cytosol] -> (alpha-D-Mannosyl)4-beta-D-mannosyl-diacetylchitobiosyldiphosphodolichol, human uterine homolog [endoplasmic reticulum]. M4mpdol flippase, no gene assigned.
- UDPglucose + 0.1 Dolichol phosphate, human uterine homolog -> UDP C9H11N2O12P2 + 0.1 Dolichyl beta-D-glucosyl phosphate, human uterine homolog in the cytosol. UDPglucose:dolichyl-phosphate beta-D-glucosyltransferase (uterus), encoded by Alg5.
- 0.1 Dolichyl beta-D-glucosyl phosphate, human uterine homolog [cytosol] -> 0.1 Dolichyl beta-D-glucosyl phosphate, human uterine homolog [endoplasmic reticulum]. Dolichyl beta-D-glucosyl phosphate flippase (uterus), no gene assigned.
- H2O + 0.1 Dolichyl beta-D-glucosyl phosphate, human uterine homolog -> H+ + D-Glucose + 0.1 Dolichol phosphate, human uterine homolog in the endoplasmic reticulum. Dolichyl-beta-D-glucosyl-phosphate dolichylphosphohydrolase (uterus), no gene assigned.
- 0.1 (alpha-D-Mannosyl)8-beta-D-mannosyl-diacetylchitobiosyldiphosphodolichol, human uterine homolog + 0.1 Dolichyl beta-D-glucosyl phosphate, human uterine homolog -> 0.1 Alpha-D-Glucosyl-(alpha-D-mannosyl)8-beta-D-mannosyl-diacetylchitobiosyldiphosphodolichol, human uterine homolog + H+ + 0.1 Dolichol phosphate, human uterine homolog in the endoplasmic reticulum. Dolichyl-phosphate-glucose-glycolipid alpha-glucosyltransferase (uterus), encoded by Alg6.
- 0.1 Alpha-D-Glucosyl-(alpha-D-mannosyl)8-beta-D-mannosyl-diacetylchitobiosyldiphosphodolichol, human uterine homolog + 0.1 Dolichyl beta-D-glucosyl phosphate, human uterine homolog -> 0.1 (alpha-D-Glucosyl)2-(alpha-D-mannosyl)8-beta-D-mannosyl-diacetylchitobiosyldiphosphodolichol, human uterine homolog + H+ + 0.1 Dolichol phosphate, human uterine homolog in the endoplasmic reticulum. Dolichyl-phosphate-glucose-glycolipid alpha-glucosyltransferase (uterus), encoded by Alg8 or Alg8 or Alg8.
- 0.1 (alpha-D-Glucosyl)2-(alpha-D-mannosyl)8-beta-D-mannosyl-diacetylchitobiosyldiphosphodolichol, human uterine homolog + 0.1 Dolichyl beta-D-glucosyl phosphate, human uterine homolog -> H+ + 0.1 (alpha-D-Glucosyl)3-(alpha-D-mannosyl)8-beta-D-mannosyl-diacetylchitobiosyldiphosphodolichol, human uterine homolog + 0.1 Dolichol phosphate, human uterine homolog in the endoplasmic reticulum. Dolichyl-phosphate-glucose-glycolipid alpha-glucosyltransferase (uterus), encoded by Alg10.
- 0.1 (alpha-D-Glucosyl)3-(alpha-D-mannosyl)8-beta-D-mannosyl-diacetylchitobiosyldiphosphodolichol, human uterine homolog + Asn__X__Ser/Thr -> H+ + 0.1 Dolichol diphosphate, human uterine homolog + (alpha-D-Glucosyl)3-(alpha-D-mannosyl)8-beta-D-mannosyl-diacetylchitobiosyl-L-asparagine (protein) in the endoplasmic reticulum. Dolichyl-diphosphooligosaccharide:protein-L-asparagine oligopolysaccharidotransferase (uterus), encoded by Rpn2 and Ddost and Rpn1 and Dad1.
- H2O + 0.1 Dolichol diphosphate, human uterine homolog -> Phosphate + H+ + 0.1 Dolichol phosphate, human uterine homolog in the endoplasmic reticulum. Dolichyl-diphosphate phosphohydrolase, human (uterus), encoded by Dolpp1.
- 0.1 (alpha-D-Mannosyl)5-beta-D-mannosyl-diacetylchitobiosyldiphosphodolichol, human uterine homolog + 0.1 Dolichyl phosphate D-mannose, human uterine homolog -> H+ + 0.1 Dolichol phosphate, human uterine homolog + 0.1 (alpha-D-Mannosyl)6-beta-D-mannosyl-diacetylchitobiosyldiphosphodolichol, human uterine homolog in the endoplasmic reticulum. Dolichyl-phosphate-mannose-glycolipid alpha-mannosyltransferase (uterus), no gene assigned.
- 0.1 Dolichyl phosphate D-mannose, human uterine homolog + 0.1 (alpha-D-Mannosyl)6-beta-D-mannosyl-diacetylchitobiosyldiphosphodolichol, human uterine homolog -> H+ + 0.1 Dolichol phosphate, human uterine homolog + 0.1 (alpha-D-Mannosyl)7-beta-D-mannosyl-diacetylchitobiosyldiphosphodolichol, human uterine homolog in the endoplasmic reticulum. Dolichyl-phosphate-mannose-glycolipid alpha-mannosyltransferase (uterus), encoded by 79087.
- 0.1 (alpha-D-Mannosyl)7-beta-D-mannosyl-diacetylchitobiosyldiphosphodolichol, human uterine homolog + 0.1 Dolichyl phosphate D-mannose, human uterine homolog -> H+ + 0.1 Dolichol phosphate, human uterine homolog + 0.1 (alpha-D-Mannosyl)8-beta-D-mannosyl-diacetylchitobiosyldiphosphodolichol, human uterine homolog in the endoplasmic reticulum. Dolichyl-phosphate-mannose-glycolipid alpha-mannosyltransferase (uterus), no gene assigned.

Subsystem: N-Glycan biosynthesis